One subsystem of Published model iBsu1103, a genome-scale metabolic model of an organism that the file does not name: 18 reactions and 6 genes.
The model file names no subsystems; reactions are grouped by the subsystem or pathway that their identifiers have in BiGG, VMH, KEGG or MetaCyc, so a group may be only a fragment of its pathway.

1. Hexanoyl-CoA:acetyl-CoA C-acyltransferase, EC 2.3.1.16
   Acetyl-CoA + Hexanoyl-CoA <-> CoA + 3-Oxooctanoyl-CoA  (cytosol)
   Genes: peg.3288 [peg_DOT_3288] or peg.1035 [peg_DOT_1035] or peg.2421 [peg_DOT_2421]

2. (S)-Hydroxyoctanoyl-CoA:NAD+ oxidoreductase, EC 1.1.1.211, 1.1.1.35
   NAD + (S)-Hydroxyoctanoyl-CoA <-> NADH + H+ + 3-Oxooctanoyl-CoA  (cytosol)
   Genes: peg.3289 [peg_DOT_3289]

3. (S)-3-Hydroxytetradecanoyl-CoA hydro-lyase, EC 4.2.1.17, 4.2.1.74
   (S)-3-Hydroxytetradecanoyl-CoA <-> H2O + (2E)-Tetradecenoyl-CoA  (cytosol)
   Genes: peg.1719 [peg_DOT_1719] or peg.2857 [peg_DOT_2857]

4. (S)-3-Hydroxyhexadecanoyl-CoA:NAD+ oxidoreductase, EC 1.1.1.211, 1.1.1.35
   NAD + (S)-3-Hydroxyhexadecanoyl-CoA <-> NADH + H+ + 3-Oxopalmitoyl-CoA  (cytosol)
   Genes: peg.3289 [peg_DOT_3289]

5. myristoyl-CoA:acetylCoA C-myristoyltransferase, EC 2.3.1.155, 2.3.1.16
   Acetyl-CoA + Myristoyl-CoA <-> CoA + 3-Oxopalmitoyl-CoA  (cytosol)
   Genes: peg.3288 [peg_DOT_3288] or peg.1035 [peg_DOT_1035] or peg.2421 [peg_DOT_2421]

6. Lauroyl-CoA:acetyl-CoA C-acyltransferase, EC 2.3.1.16
   Acetyl-CoA + Lauroyl-CoA <-> CoA + 3-Oxotetradecanoyl-CoA  (cytosol)
   Genes: peg.3288 [peg_DOT_3288] or peg.1035 [peg_DOT_1035] or peg.2421 [peg_DOT_2421]

7. (S)-3-Hydroxytetradecanoyl-CoA:NAD+ oxidoreductase, EC 1.1.1.211, 1.1.1.35
   NAD + (S)-3-Hydroxytetradecanoyl-CoA <-> NADH + H+ + 3-Oxotetradecanoyl-CoA  (cytosol)
   Genes: peg.3289 [peg_DOT_3289]

8. (S)-3-Hydroxydodecanoyl-CoA:NAD+ oxidoreductase, EC 1.1.1.211, 1.1.1.35
   NAD + (S)-3-Hydroxydodecanoyl-CoA <-> NADH + H+ + 3-Oxododecanoyl-CoA  (cytosol)
   Genes: peg.3289 [peg_DOT_3289]

9. Decanoyl-CoA:acetyl-CoA C-acyltransferase, EC 2.3.1.16
   Acetyl-CoA + Decanoyl-CoA <-> CoA + 3-Oxododecanoyl-CoA  (cytosol)
   Genes: peg.3288 [peg_DOT_3288] or peg.1035 [peg_DOT_1035] or peg.2421 [peg_DOT_2421]

10. (S)-Hydroxydecanoyl-CoA:NAD+ oxidoreductase, EC 1.1.1.211, 1.1.1.35
   NAD + (S)-Hydroxydecanoyl-CoA <-> NADH + H+ + 3-Oxodecanoyl-CoA  (cytosol)
   Genes: peg.3289 [peg_DOT_3289]

11. Octanoyl-CoA:acetyl-CoA C-acyltransferase, EC 2.3.1.16
   Acetyl-CoA + Octanoyl-CoA <-> CoA + 3-Oxodecanoyl-CoA  (cytosol)
   Genes: peg.3288 [peg_DOT_3288] or peg.1035 [peg_DOT_1035] or peg.2421 [peg_DOT_2421]

12. (S)-Hydroxyhexanoyl-CoA hydro-lyase, EC 4.2.1.-, 4.2.1.17, 4.2.1.74
   (S)-Hydroxyhexanoyl-CoA <-> H2O + (2E)-Hexenoyl-CoA  (cytosol)
   Genes: peg.1719 [peg_DOT_1719] or peg.2857 [peg_DOT_2857]

13. (S)-Hydroxydecanoyl-CoA hydro-lyase, EC 4.2.1.17, 4.2.1.74
   (S)-Hydroxydecanoyl-CoA <-> H2O + (2E)-Decenoyl-CoA  (cytosol)
   Genes: peg.1719 [peg_DOT_1719] or peg.2857 [peg_DOT_2857]

14. Acetyl-CoA:acetyl-CoA C-acetyltransferase, EC 2.3.1.16, 2.3.1.9
   Acetyl-CoA + Butyryl-CoA <-> CoA + 3-Oxohexanoyl-CoA  (cytosol)
   Genes: peg.3288 [peg_DOT_3288] or peg.1035 [peg_DOT_1035] or peg.2421 [peg_DOT_2421]

15. (S)-Hydroxyhexanoyl-CoA:NAD+ oxidoreductase, EC 1.1.1.211, 1.1.1.35
   NAD + (S)-Hydroxyhexanoyl-CoA <-> NADH + H+ + 3-Oxohexanoyl-CoA  (cytosol)
   Genes: peg.3289 [peg_DOT_3289]

16. (S)-3-Hydroxyhexadecanoyl-CoA hydro-lyase, EC 4.2.1.17, 4.2.1.74
   (S)-3-Hydroxyhexadecanoyl-CoA <-> H2O + (2E)-Hexadecenoyl-CoA  (cytosol)
   Genes: peg.1719 [peg_DOT_1719] or peg.2857 [peg_DOT_2857]

17. (S)-3-Hydroxydodecanoyl-CoA hydro-lyase, EC 4.2.1.17, 4.2.1.74
   (S)-3-Hydroxydodecanoyl-CoA <-> H2O + (2E)-Dodecenoyl-CoA  (cytosol)
   Genes: peg.1719 [peg_DOT_1719] or peg.2857 [peg_DOT_2857]

18. (S)-Hydroxyoctanoyl-CoA hydro-lyase, EC 4.2.1.17, 4.2.1.74
   (S)-Hydroxyoctanoyl-CoA <-> H2O + (2E)-Octenoyl-CoA  (cytosol)
   Genes: peg.1719 [peg_DOT_1719] or peg.2857 [peg_DOT_2857]

Subsystem: Fatty acid elongation